2702.442 (emmamglass/bacterialvaginosis_interactions): Propanoate metabolism
Organism: Gardnerella vaginalis
5 reactions and 6 genes.
The model file names no subsystems; reactions are grouped by the subsystem or pathway that their identifiers have in BiGG, VMH, KEGG or MetaCyc, so a group may be only a fragment of its pathway.
Gene identifiers with a prefix, such as gvh:HMPREF9231_0845, appear to be sequence matches in KEGG and can belong to other species.

reaction | equation | compartment | EC | gene rule | PMID
rxn00741_c: 2-Hydroxybutyrate:NAD+ oxidoreductase | 2-Hydroxybutyrate + NAD <=> NADH + H+ + 2-Oxobutyrate | cytosol | 1.1.1.27 | gvh:HMPREF9231_0845 or gvg:HMPREF0421_20527 | -
rxn35425_c: 2-Oxobutanoate formate lyase | 2-Oxobutyrate + CoA <=> Formate + Propionyl-CoA | cytosol | 2.3.1.-, 2.3.1.54 | gvg:HMPREF0421_20633 | -
rxn28107_c: PTAALT-RXN | Phosphate + Propionyl-CoA <=> Propionyl phosphate + CoA | cytosol | 2.3.1.-, 2.3.1.222, 2.3.1.8 | gvh:HMPREF9231_0975 | -
rxn28091_c: ATP:propanoate phosphotransferase | Propionate + ATP <=> ADP + Propionyl phosphate | cytosol | 2.7.2.1, 2.7.2.15 | gvg:HMPREF0421_20574 | -
rxn01615_c: Propane-1,2-diol:NAD+ oxidoreductase | 1,2-Propanediol + NAD <=> NADH + H+ + L-Lactaldehyde | cytosol | 1.1.1.77 | gvh:HMPREF9231_0868 | -

Genes: gvh:HMPREF9231_0975, gvg:HMPREF0421_20633, gvh:HMPREF9231_0845, gvg:HMPREF0421_20527, gvh:HMPREF9231_0868, gvg:HMPREF0421_20574